One subsystem of Skeletal Muscle ['T3(81385)'] (ACabbia/tissueModels-distance), a genome-scale metabolic model of an organism or community that the file does not name: 5 reactions and 3 genes.
The model file names no subsystems; reactions are grouped by the subsystem or pathway that their identifiers have in BiGG, VMH, KEGG or MetaCyc, so a group may be only a fragment of its pathway.

1. Fe(III) reduction (ascorbate)
   L-ascorbate + 2 iron(3+) => dehydroascorbide(1-) + 2 iron(2+) + 2 proton  (extracellular space)
   Genes: HGNC:20797

2. 5-Aminolevulinate mitochondrial transport
   5-aminolevulinic acid [cytoplasm] <=> 5-aminolevulinic acid [mitochondrion]

3. protoporphyrinogen IX mitochondrial transport
   protoporphyrinogen(2-) [cytoplasm] <=> protoporphyrinogen(2-) [mitochondrion]

4. protoporphyrinogen oxidase, mitochondrial, EC 1.3.3.4
   3 dioxygen + 2 protoporphyrinogen(2-) => 6 water + 2 protoporphyrinate  (mitochondrion)
   Genes: HGNC:9280

5. Ferrochelatase, mitochondrial, EC 4.99.1.1
   iron(2+) + protoporphyrinate => 2 proton + ferroheme b  (mitochondrion)
   Genes: HGNC:3647

Subsystem: Heme Biosynthesis